bin36_IDBA_re-assembly_contigs.fa_assembly.RAST.mdl (vicru93/Community-scale-metabolic-modelling-in-AD): Nicotinate and nicotinamide metabolism
Organism: an organism or community that the file does not name
10 reactions and 26 genes.
The model file names no subsystems; reactions are grouped by the subsystem or pathway that their identifiers have in BiGG, VMH, KEGG or MetaCyc, so a group may be only a fragment of its pathway.

1. glycerone phosphate:iminosuccinate alkyltransferase (cyclizing), EC 2.5.1.72
   Glycerone-phosphate + Iminoaspartate => 2 H2O + Phosphate + Quinolinate  (cytosol)
   Genes: bin36_IDBA_re-assembly_contigs.fa_assembly.RAST.CDS.1079 and bin36_IDBA_re-assembly_contigs.fa_assembly.RAST.CDS.1653_mRNA and bin36_IDBA_re-assembly_contigs.fa_assembly.RAST.CDS.1079_mRNA and bin36_IDBA_re-assembly_contigs.fa_assembly.RAST.CDS.1653

2. Nicotinate-nucleotide:pyrophosphate phosphoribosyltransferase (carboxylating), EC 2.4.2.19
   H+ + PRPP + Quinolinate => CO2 + PPi + Nicotinate ribonucleotide  (cytosol)
   Genes: bin36_IDBA_re-assembly_contigs.fa_assembly.RAST.CDS.413 and bin36_IDBA_re-assembly_contigs.fa_assembly.RAST.CDS.1755 and bin36_IDBA_re-assembly_contigs.fa_assembly.RAST.CDS.413_mRNA and bin36_IDBA_re-assembly_contigs.fa_assembly.RAST.CDS.1755_mRNA

3. Nicotinate D-ribonucleotide phosphohydrolase, EC 3.1.3.5
   H2O + Nicotinate ribonucleotide => Phosphate + Nicotinate D-ribonucleoside  (cytosol)
   Genes: (bin36_IDBA_re-assembly_contigs.fa_assembly.RAST.CDS.2089_mRNA and bin36_IDBA_re-assembly_contigs.fa_assembly.RAST.CDS.503 and bin36_IDBA_re-assembly_contigs.fa_assembly.RAST.CDS.2001_mRNA and bin36_IDBA_re-assembly_contigs.fa_assembly.RAST.CDS.503_mRNA and bin36_IDBA_re-assembly_contigs.fa_assembly.RAST.CDS.2001 and bin36_IDBA_re-assembly_contigs.fa_assembly.RAST.CDS.2089) or (bin36_IDBA_re-assembly_contigs.fa_assembly.RAST.CDS.620_mRNA and bin36_IDBA_re-assembly_contigs.fa_assembly.RAST.CDS.2022 and bin36_IDBA_re-assembly_contigs.fa_assembly.RAST.CDS.620 and bin36_IDBA_re-assembly_contigs.fa_assembly.RAST.CDS.2022_mRNA)

4. Nicotinate D-ribonucleoside:orthophosphate ribosyltransferase, EC 2.4.2.1
   Phosphate + Nicotinate D-ribonucleoside <=> H+ + Niacin + Ribose 1-phosphate  (cytosol)
   Genes: bin36_IDBA_re-assembly_contigs.fa_assembly.RAST.CDS.92_mRNA and bin36_IDBA_re-assembly_contigs.fa_assembly.RAST.CDS.92

5. Nicotinate D-ribonucleotide:diphosphate phosphoribosyltransferase, EC 2.4.2.11
   PRPP + Niacin => PPi + Nicotinate ribonucleotide  (cytosol)

6. N-Ribosylnicotinamide:orthophosphate ribosyltransferase, EC 2.4.2.1
   Phosphate + N-Ribosylnicotinamide <=> H+ + Nicotinamide + Ribose 1-phosphate  (cytosol)
   Genes: bin36_IDBA_re-assembly_contigs.fa_assembly.RAST.CDS.92_mRNA and bin36_IDBA_re-assembly_contigs.fa_assembly.RAST.CDS.92

7. Nicotinamide amidohydrolase, EC 3.5.1.4, 3.5.1.19
   H2O + Nicotinamide => NH3 + Niacin  (cytosol)
   Genes: bin36_IDBA_re-assembly_contigs.fa_assembly.RAST.CDS.890_mRNA and bin36_IDBA_re-assembly_contigs.fa_assembly.RAST.CDS.890

8. NAD+ phosphohydrolase, EC 3.6.1.9, 3.6.1.22
   H2O + NAD => AMP + 2 H+ + Nicotinamide ribonucleotide  (cytosol)
   Genes: bin36_IDBA_re-assembly_contigs.fa_assembly.RAST.CDS.757 and bin36_IDBA_re-assembly_contigs.fa_assembly.RAST.CDS.757_mRNA

9. Nicotinamide ribonucleotide phosphohydrolase, EC 3.1.3.5
   H2O + Nicotinamide ribonucleotide => Phosphate + N-Ribosylnicotinamide  (cytosol)
   Genes: bin36_IDBA_re-assembly_contigs.fa_assembly.RAST.CDS.2089_mRNA and bin36_IDBA_re-assembly_contigs.fa_assembly.RAST.CDS.503 and bin36_IDBA_re-assembly_contigs.fa_assembly.RAST.CDS.2001_mRNA and bin36_IDBA_re-assembly_contigs.fa_assembly.RAST.CDS.503_mRNA and bin36_IDBA_re-assembly_contigs.fa_assembly.RAST.CDS.2001 and bin36_IDBA_re-assembly_contigs.fa_assembly.RAST.CDS.2089

10. ATP:NAD+ 2'-phosphotransferase, EC 2.7.1.23
   ATP + NAD <=> NADP + ADP + H+  (cytosol)
   Genes: bin36_IDBA_re-assembly_contigs.fa_assembly.RAST.CDS.1370 and bin36_IDBA_re-assembly_contigs.fa_assembly.RAST.CDS.1370_mRNA

Genes: bin36_IDBA_re-assembly_contigs.fa_assembly.RAST.CDS.1079, bin36_IDBA_re-assembly_contigs.fa_assembly.RAST.CDS.1653_mRNA, bin36_IDBA_re-assembly_contigs.fa_assembly.RAST.CDS.1079_mRNA, bin36_IDBA_re-assembly_contigs.fa_assembly.RAST.CDS.1653, bin36_IDBA_re-assembly_contigs.fa_assembly.RAST.CDS.2089_mRNA, bin36_IDBA_re-assembly_contigs.fa_assembly.RAST.CDS.503, bin36_IDBA_re-assembly_contigs.fa_assembly.RAST.CDS.2001_mRNA, bin36_IDBA_re-assembly_contigs.fa_assembly.RAST.CDS.503_mRNA, bin36_IDBA_re-assembly_contigs.fa_assembly.RAST.CDS.2001, bin36_IDBA_re-assembly_contigs.fa_assembly.RAST.CDS.2089, bin36_IDBA_re-assembly_contigs.fa_assembly.RAST.CDS.620_mRNA, bin36_IDBA_re-assembly_contigs.fa_assembly.RAST.CDS.2022, bin36_IDBA_re-assembly_contigs.fa_assembly.RAST.CDS.620, bin36_IDBA_re-assembly_contigs.fa_assembly.RAST.CDS.2022_mRNA, bin36_IDBA_re-assembly_contigs.fa_assembly.RAST.CDS.413, bin36_IDBA_re-assembly_contigs.fa_assembly.RAST.CDS.1755, bin36_IDBA_re-assembly_contigs.fa_assembly.RAST.CDS.413_mRNA, bin36_IDBA_re-assembly_contigs.fa_assembly.RAST.CDS.1755_mRNA, bin36_IDBA_re-assembly_contigs.fa_assembly.RAST.CDS.890_mRNA, bin36_IDBA_re-assembly_contigs.fa_assembly.RAST.CDS.890, bin36_IDBA_re-assembly_contigs.fa_assembly.RAST.CDS.92_mRNA, bin36_IDBA_re-assembly_contigs.fa_assembly.RAST.CDS.92, bin36_IDBA_re-assembly_contigs.fa_assembly.RAST.CDS.757, bin36_IDBA_re-assembly_contigs.fa_assembly.RAST.CDS.757_mRNA, bin36_IDBA_re-assembly_contigs.fa_assembly.RAST.CDS.1370, bin36_IDBA_re-assembly_contigs.fa_assembly.RAST.CDS.1370_mRNA